AGORA2 Bacillus atrophaeus ATCC 49822 2: CoA synthesis
Organism: Bacillus atrophaeus ATCC 49822 2
12 reactions and 13 genes.

1. acyl-carrier protein synthase (ACPS1), EC 2.7.8.7
   apoprotein + CoA -> acyl carrier protein + H+ + adenosine 3,5-bismonophosphate(4-)  (cytosol)
   Genes: BATR8222_RS16550

2. ATP:Pantothenate 4-Phosphotransferase (r0578), EC 2.7.1.33
   ATP + pantetheine <-> ADP + H+ + Pantetheine 4-phosphate  (cytosol)
   Genes: 743711.3.1039_7.peg or 743711.3.3221_9.peg

3. Phosphopantetheine Adenylyltransferase (Ec 2.7.7.3) (PTPAT)
   ATP + H+ + Pantetheine 4-phosphate -> Dephospho-CoA + Diphosphate  (cytosol)
   Genes: 743711.3.384_15.peg

4. Dephospho Coenzyme A Kinase (DPCOAK), EC 2.7.1.24
   ATP + Dephospho-CoA -> ADP + CoA + H+  (cytosol)
   Genes: 743711.3.3787_12.peg

5. 2 dehydropantoate formaldehyde lyase 3 methyl 2 oxobutanoate forming (2DHPL)
   2-Dehydropantoate <-> 3-methyl-2-oxobutanoate + formaldehyde  (cytosol)
   Genes: BATR8222_RS13335

6. 3-methyl-2-oxobutanoate hydroxymethyltransferase (MOHMT), EC 2.1.2.11
   3-methyl-2-oxobutanoate + H2O + 5,10-Methylenetetrahydrofolate -> 2-Dehydropantoate + 5,6,7,8-Tetrahydrofolate  (cytosol)
   Genes: 743711.3.1243.peg

7. 2-dehydropantoate 2-reductase (DPR), EC 1.1.1.169
   2-Dehydropantoate + H+ + NADPH -> NADP+ + (R)-Pantoate  (cytosol)
   Genes: 743711.3.374.peg or 743711.3.449.peg or 743711.3.819.peg

8. pantothenate synthase (PANTS), EC 6.3.2.1
   beta-alanine + ATP + (R)-Pantoate -> AMP + H+ + (R)-Pantothenate + Diphosphate  (cytosol)
   Genes: 743711.3.1244.peg

9. Pantothenate Kinase (PNTK), EC 2.7.1.33
   ATP + (R)-Pantothenate -> D-4-Phosphopantothenate + ADP + H+  (cytosol)
   Genes: 743711.3.1039_7.peg or 743711.3.3221_9.peg

10. Phosphopantothenate-Cysteine Ligase (PPNCL3), EC 6.3.2.-, 6.3.2.5
   D-4-Phosphopantothenate + ATP + L-cysteine -> N-((R)-4-Phosphopantothenoyl)-L-cysteine + AMP + H+ + Diphosphate  (cytosol)
   Genes: BATR8222_RS01485

11. Phosphopantothenoylcysteine Decarboxylase (PPCDC), EC 4.1.1.36
   N-((R)-4-Phosphopantothenoyl)-L-cysteine + H+ -> CO2 + Pantetheine 4-phosphate  (cytosol)
   Genes: 743711.3.313.peg

12. (R)-4-Phosphopantothenate:L-Cysteine Ligase Ec:6.3.2.5 (r0671)
   D-4-Phosphopantothenate + CTP + L-cysteine -> N-((R)-4-Phosphopantothenoyl)-L-cysteine + CMP + H+ + Diphosphate  (cytosol)
   Genes: 743711.3.313.peg

Genes: BATR8222_RS13335, BATR8222_RS16550, 743711.3.3787_12.peg, 743711.3.374.peg, 743711.3.449.peg, 743711.3.819.peg, 743711.3.1243.peg, 743711.3.1244.peg, 743711.3.1039_7.peg, 743711.3.3221_9.peg, 743711.3.313.peg, BATR8222_RS01485, 743711.3.384_15.peg